One subsystem of output_orthofinder_from_UTI89 (PaulineGHG/aucomana), a genome-scale metabolic model of an organism or community that the file does not name: 7 reactions and 19 genes.

1. dihydroorotase
   (S)-dihydroorotate + H2O ⇌ H+ + N-carbamoyl-L-aspartate  (cytosol)
   Genes: SF1068

2. of aspartatetranscarbamylase, catalytic subunit and aspartate-carbamoyltransferase
   L-aspartate + carbamoyl phosphate ⇌ H+ + phosphate + N-carbamoyl-L-aspartate  (cytosol)
   Genes: (SF4245) or (SF0030) or (SF4246)

3. imidazole glycerol phosphate synthase holoenzyme
   L-glutamine + H2O → L-glutamate + ammonium  (cytosol)
   Genes: (SF3252) or (SF2510) or (SF2087) or (SF3253) or (SF0029) or (SF0619) or (SF1569) or (SF0030) or (SF2553) or (SF0430) or (SF2085) or (SF2795) or (SF2231)

4. orotate phosphoribosyltransferase
   orotidine 5'-phosphate + diphosphate ⇌ 5-phospho-α-D-ribose 1-diphosphate + orotate  (cytosol)
   Genes: SF3681

5. orotidine-5'-phosphate decarboxylase
   H+ + orotidine 5'-phosphate → CO2 + UMP  (cytosol)
   Genes: SF1285

6. carbamoyl-phosphate synthase
   2 ATP + hydrogencarbonate + ammonium → 2 ADP + phosphate + carbamoyl phosphate + 2 H+  (cytosol)
   Genes: (SF0030) or (SF0029)

7. dihydroorotate dehydrogenase
   fumarate + (S)-dihydroorotate → orotate + succinate  (cytosol)
   Genes: SF0946

Genes: SF4245, SF0030, SF4246, SF1068, SF3252, SF2510, SF2087, SF3253, SF0029, SF0619, SF1569, SF2553, SF0430, SF2085, SF2795, SF2231, SF3681, SF1285, SF0946

Subsystem: UMP biosynthesis II